Sulfur metabolism - Cutibacterium acnes SK137
KEGG pathway pak00920
Organism: Cutibacterium acnes SK137 (Prokaryotes > Bacteria > Actinomycetota > Cutibacterium)
The steps and any description are KEGG's general ones. This genome's genes are matched to them by orthology.
Class: Metabolism > Energy metabolism

Cysteine biosynthesis, serine => cysteine (module M00021, complete in this genome):
1) L-Serine => O-Acetyl-L-serine. L-Serine + Acetyl-CoA <=> O-Acetyl-L-serine + CoA (R00586, EC 2.3.1.30). Catalysed by serine O-acetyltransferase: cysE (HMPREF0675_4822).
2) O-Acetyl-L-serine + Hydrogen sulfide => L-Cysteine. O-Acetyl-L-serine + Hydrogen sulfide <=> L-Cysteine + Acetate (R00897, EC 2.5.1.47). Catalysed by cysteine synthase: cysK (HMPREF0675_4021).

Further reactions:
- Dimethyl sulfoxide => Dimethyl sulfide. Dimethyl sulfide + Menaquinone + H2O <=> Dimethyl sulfoxide + Menaquinol (R09501, EC 1.8.5.3). Catalysed by anaerobic dimethyl sulfoxide reductase subunit A: HMPREF0675_3564; anaerobic dimethyl sulfoxide reductase subunit B: dmsB (HMPREF0675_3563).
- L-Homoserine => O-Succinyl-L-homoserine. Succinyl-CoA + L-Homoserine <=> CoA + O-Succinyl-L-homoserine (R01777, EC 2.3.1.46). Catalysed by homoserine O-acetyltransferase/O-succinyltransferase: metW (HMPREF0675_4282).

Modules complete in this genome:
- Cysteine biosynthesis, serine => cysteine (M00021)
